Terpenoid backbone biosynthesis in Enterococcus faecalis B4411
Subsystem of AGORA2 Enterococcus faecalis B4411, a genome-scale metabolic model of Enterococcus faecalis B4411, version 2.01. It holds 12 reactions and 6 genes.

1. 1-deoxy-D-xylulose 5-phosphate synthase (DXPS), EC 4.1.3.37
   Glyceraldehyde 3-phosphate + H+ + Pyruvate => CO2 + 1-deoxy-D-xylulose 5-phosphate  (cytosol)

2. 1-deoxy-D-xylulose reductoisomerase (DXPRIi), EC 1.1.1.267
   1-deoxy-D-xylulose 5-phosphate + H+ + NADPH => 2-C-methyl-D-erythritol 4-phosphate + NADP+  (cytosol)

3. 2-C-methyl-D-erythritol 4-phosphate cytidylyltransferase (MEPCT), EC 2.7.7.60
   2-C-methyl-D-erythritol 4-phosphate + CTP + H+ => 4-(cytidine 5-diphospho)-2-C-methyl-D-erythritol + Diphosphate  (cytosol)
   Genes: SQI_RS16320

4. 4-(cytidine 5-diphospho)-2-C-methyl-D-erythritol kinase (CDPMEK), EC 2.7.1.148
   4-(cytidine 5-diphospho)-2-C-methyl-D-erythritol + ATP => 2-phospho-4-(cytidine 5-diphospho)-2-C-methyl-D-erythritol + ADP + H+  (cytosol)
   Genes: SQI_RS06215

5. 2-C-methyl-D-erythritol 2,4-cyclodiphosphate synthase (MECDPS), EC 4.6.1.12
   2-phospho-4-(cytidine 5-diphospho)-2-C-methyl-D-erythritol => 2-C-methyl-D-erythritol 2,4-cyclodiphosphate + CMP  (cytosol)
   Genes: SQI_RS06170

6. 2C-methyl-D-erythritol 2,4 cyclodiphosphate dehydratase (MECDPDH2), EC 1.17.7.1
   2-C-methyl-D-erythritol 2,4-cyclodiphosphate + NADH => 1-hydroxy-2-methyl-2-(E)-butenyl 4-diphosphate + H2O + NAD+  (cytosol)

7. 1-hydroxy-2-methyl-2-(E)-butenyl 4-diphosphate reductase (dmpp) (DMPPS), EC 1.17.1.2
   1-hydroxy-2-methyl-2-(E)-butenyl 4-diphosphate + H+ + NADH => Dimethylallyl diphosphate + H2O + NAD+  (cytosol)

8. geranylgeranyltranstransferase (GGTT), EC 2.5.1.81
   2-trans,6-trans,10-trans-geranylgeranyl diphosphate(3-) + Isopentenyl diphosphate => all-trans-Pentaprenyl diphosphate + Diphosphate  (cytosol)
   Genes: (SQI_RS15740 or SQI_RS05585) or SQI_RS05580

9. trans-pentaprenyltranstransferase (PPTT), EC 2.5.1.90
   Isopentenyl diphosphate + all-trans-Pentaprenyl diphosphate => all-trans-Hexaprenyl diphosphate + Diphosphate  (cytosol)
   Genes: (SQI_RS15740 or SQI_RS05585) or SQI_RS05580

10. trans-hexaprenyltranstransferase (HEXTT), EC 2.5.1.30
   all-trans-Hexaprenyl diphosphate + Isopentenyl diphosphate => all-trans-Heptaprenyl diphosphate + Diphosphate  (cytosol)
   Genes: SQI_RS05580 and (SQI_RS05585 or SQI_RS15740)

11. all-trans-Heptaprenyltransferase (HETT), EC 2.5.1.90
   all-trans-Heptaprenyl diphosphate + Isopentenyl diphosphate => all-trans-Octaprenyl diphosphate + Diphosphate  (cytosol)

12. prenyl transferase (PREN), EC 2.5.1.30
   Farnesyl diphosphate + 4 Isopentenyl diphosphate => all-trans-Heptaprenyl diphosphate + 4 Diphosphate  (cytosol)